One subsystem of blankName (saracardoso/Metabolic_Models), a genome-scale metabolic model of Homo sapiens: 50 reactions and 9 genes.

1. MAR03053
   12,15,18,21-tetracosatetraenoyl-CoA + 11 CoA + 11 H2O + 11 NAD+ + 7 O2 → 12 acetyl-CoA + 11 H+ + 7 H2O2 + 11 NADH  (peroxisome) Closed in the default model.

2. MAR03054
   (9Z,12Z,15Z,18Z,21Z)-tetracosapentaenoyl-CoA + 11 CoA + 11 H2O + 11 NAD+ + 6 O2 → 12 acetyl-CoA + 11 H+ + 6 H2O2 + 11 NADH  (peroxisome) Closed in the default model.

3. MAR03055
   (9Z,12Z,15Z,18Z)-tetracosatetraenoyl-CoA + 11 CoA + 11 H2O + 11 NAD+ + 11 O2 → 12 acetyl-CoA + 3 H+ + 11 H2O2 + 11 NADH  (peroxisome) Closed in the default model.

4. MAR03057, EC 1.3.3.6
   hexacosanoyl-CoA + O2 → (2E)-hexacosenoyl-CoA + H2O2  (peroxisome)
   Genes: ACOX3 or ACOX1
   Evidence: PMID 7876265, 17458872

5. MAR03058, EC 4.2.1.17
   (2E)-hexacosenoyl-CoA + H2O → 3-hydroxyhexacosanoyl-CoA  (peroxisome)
   Genes: HADHA and EHHADH and ECI1 and ECI2
   Evidence: PMID 16385454, 8902629, 9089413

6. MAR03059, EC 1.1.1.35, 1.1.1.211
   3-hydroxyhexacosanoyl-CoA + NAD+ → 3-oxohexacosanoyl-CoA + H+ + NADH  (peroxisome)
   Genes: ACAA1 and EHHADH and HSD17B4
   Evidence: PMID 16385454, 8902629, 9089413

7. MAR03060, EC 2.3.1.16
   3-oxohexacosanoyl-CoA + CoA → acetyl-CoA + tetracosanoyl-CoA  (peroxisome)
   Genes: ACAA1 and MYO5B
   Evidence: PMID 1679347

8. MAR03062, EC 1.3.3.6
   O2 + tetracosanoyl-CoA → (2E)-tetracosenoyl-CoA + H2O2  (peroxisome)
   Genes: ACOX3 or ACOX1

9. MAR03063, EC 4.2.1.17
   (2E)-tetracosenoyl-CoA + H2O → 3-hydroxytetracosanoyl-CoA  (peroxisome)
   Genes: HADHA and EHHADH and ECI1 and ECI2

10. MAR03064, EC 1.1.1.35, 1.1.1.211
   3-hydroxytetracosanoyl-CoA + NAD+ → 3-oxotetracosanoyl-CoA + H+ + NADH  (peroxisome)
   Genes: ACAA1 and EHHADH and HSD17B4

11. MAR03065, EC 2.3.1.16
   3-oxotetracosanoyl-CoA + CoA → acetyl-CoA + docosanoyl-CoA  (peroxisome)
   Genes: ACAA1 and MYO5B

12. MAR03066, EC 1.3.3.6
   docosanoyl-CoA + O2 → (2E)-docosenoyl-CoA + H2O2  (peroxisome)
   Genes: ACOX3 or ACOX1

13. MAR03067, EC 4.2.1.17
   (2E)-docosenoyl-CoA + H2O → 3-hydroxydocosanoyl-CoA  (peroxisome)
   Genes: HADHA and EHHADH and ECI1 and ECI2

14. MAR03068, EC 1.1.1.35, 1.1.1.211
   3-hydroxydocosanoyl-CoA + NAD+ → 3-oxodocosanoyl-CoA + H+ + NADH  (peroxisome)
   Genes: ACAA1 and EHHADH and HSD17B4

15. MAR03069, EC 2.3.1.16
   3-oxodocosanoyl-CoA + CoA → acetyl-CoA + eicosanoyl-CoA  (peroxisome)
   Genes: ACAA1 and MYO5B

16. MAR03070, EC 1.3.3.6
   eicosanoyl-CoA + O2 → (2E)-eicosenoyl-CoA + H2O2  (peroxisome)
   Genes: ACOX3 or ACOX1

17. MAR03071, EC 4.2.1.17
   (2E)-eicosenoyl-CoA + H2O → 3-hydroxyeicosanoyl-CoA  (peroxisome)
   Genes: HADHA and EHHADH and ECI1 and ECI2

18. MAR03072, EC 1.1.1.35, 1.1.1.211
   3-hydroxyeicosanoyl-CoA + NAD+ → 3-oxoeicosanoyl-CoA + H+ + NADH  (peroxisome)
   Genes: ACAA1 and EHHADH and HSD17B4

19. MAR03073, EC 2.3.1.16
   3-oxoeicosanoyl-CoA + CoA → acetyl-CoA + stearoyl-CoA  (peroxisome)
   Genes: ACAA1 and MYO5B

20. MAR03074, EC 1.3.3.6
   O2 + stearoyl-CoA → (2E)-octadecenoyl-CoA + H2O2  (peroxisome)
   Genes: ACOX3 or ACOX1

21. MAR03075, EC 4.2.1.17
   (2E)-octadecenoyl-CoA + H2O → 3-hydroxyoctadecanoyl-CoA  (peroxisome)
   Genes: HADHA and EHHADH and ECI1 and ECI2

22. MAR03076, EC 1.1.1.35, 1.1.1.211
   3-hydroxyoctadecanoyl-CoA + NAD+ → 3-oxooctadecanoyl-CoA + H+ + NADH  (peroxisome)
   Genes: ACAA1 and EHHADH and HSD17B4

23. MAR03077, EC 2.3.1.16
   3-oxooctadecanoyl-CoA + CoA → acetyl-CoA + palmitoyl-CoA  (peroxisome)
   Genes: ACAA1 and MYO5B

24. MAR03078, EC 1.3.3.6
   O2 + palmitoyl-CoA → (2E)-hexadecenoyl-CoA + H2O2  (peroxisome)
   Genes: ACOX3 or ACOX1
   Evidence: PMID 17603022, 6240978, 7876265

25. MAR03079, EC 4.2.1.17
   (2E)-hexadecenoyl-CoA + H2O → (S)-3-hydroxyhexadecanoyl-CoA  (peroxisome)
   Genes: HADHA and EHHADH and ECI1 and ECI2
   Evidence: PMID 8012501, 8188243

26. MAR03080, EC 1.1.1.35, 1.1.1.211
   (S)-3-hydroxyhexadecanoyl-CoA + NAD+ → 3-oxopalmitoyl-CoA + H+ + NADH  (peroxisome)
   Genes: ACAA1 and EHHADH and HSD17B4
   Evidence: PMID 10231530, 10329704, 1550553, 1651711, 7150615, 8188243, 8687463, 9553139

27. MAR03081, EC 2.3.1.16
   3-oxopalmitoyl-CoA + CoA → acetyl-CoA + myristoyl-CoA  (peroxisome)
   Genes: ACAA1 and MYO5B
   Evidence: PMID 10706581, 1121274, 1679347, 3194209, 6378901, 8241273

28. MAR03082, EC 1.3.3.6
   myristoyl-CoA + O2 → (2E)-tetradecenoyl-CoA + H2O2  (peroxisome)
   Genes: ACOX3 or ACOX1
   Evidence: PMID 17603022, 6240978, 7876265

29. MAR03083, EC 4.2.1.17
   (2E)-tetradecenoyl-CoA + H2O → (S)-3-hydroxytetradecanoyl-CoA  (peroxisome)
   Genes: HADHA and EHHADH and ECI1 and ECI2
   Evidence: PMID 8012501, 8188243

30. MAR03084, EC 1.1.1.35, 1.1.1.211
   (S)-3-hydroxytetradecanoyl-CoA + NAD+ → 3-oxotetradecanoyl-CoA + H+ + NADH  (peroxisome)
   Genes: ACAA1 and EHHADH and HSD17B4
   Evidence: PMID 10231530, 10329704, 1550553, 1651711, 7150615, 8188243, 8687463, 9553139

31. MAR03085, EC 2.3.1.16
   3-oxotetradecanoyl-CoA + CoA → acetyl-CoA + lauroyl-CoA  (peroxisome)
   Genes: ACAA1 and MYO5B
   Evidence: PMID 1121274, 1679347, 3194209, 6378901, 8241273

32. MAR03086, EC 1.3.3.6
   lauroyl-CoA + O2 → (2E)-dodecenoyl-CoA + H2O2  (peroxisome)
   Genes: ACOX3 or ACOX1
   Evidence: PMID 17603022, 6240978, 7876265

33. MAR03087, EC 4.2.1.17
   (2E)-dodecenoyl-CoA + H2O → (S)-3-hydroxydodecanoyl-CoA  (peroxisome)
   Genes: HADHA and EHHADH and ECI1 and ECI2
   Evidence: PMID 8012501, 8188243

34. MAR03088, EC 1.1.1.35, 1.1.1.211
   (S)-3-hydroxydodecanoyl-CoA + NAD+ → 3-oxododecanoyl-CoA + H+ + NADH  (peroxisome)
   Genes: ACAA1 and EHHADH and HSD17B4
   Evidence: PMID 10231530, 10329704, 1550553, 1651711, 7150615, 8188243, 8687463, 9553139

35. MAR03089, EC 2.3.1.16
   3-oxododecanoyl-CoA + CoA → acetyl-CoA + decanoyl-CoA  (peroxisome)
   Genes: ACAA1 and MYO5B
   Evidence: PMID 1121274, 1679347, 3194209, 6378901, 8241273

36. MAR03090, EC 1.3.3.6
   decanoyl-CoA + O2 → (2E)-decenoyl-CoA + H2O2  (peroxisome)
   Genes: ACOX3 or ACOX1
   Evidence: PMID 17603022, 6240978, 7876265

37. MAR03091, EC 4.2.1.17
   (2E)-decenoyl-CoA + H2O → (S)-hydroxydecanoyl-CoA  (peroxisome)
   Genes: HADHA and EHHADH and ECI1 and ECI2
   Evidence: PMID 8012501, 8188243

38. MAR03092, EC 1.1.1.35, 1.1.1.211
   (S)-hydroxydecanoyl-CoA + NAD+ → 3-oxodecanoyl-CoA + H+ + NADH  (peroxisome)
   Genes: ACAA1 and EHHADH and HSD17B4
   Evidence: PMID 10231530, 10329704, 1550553, 1651711, 7150615, 8188243, 8687463, 9553139

39. MAR03093, EC 2.3.1.16
   3-oxodecanoyl-CoA + CoA → acetyl-CoA + octanoyl-CoA  (peroxisome)
   Genes: ACAA1 and MYO5B
   Evidence: PMID 1121274, 1679347, 3194209, 6378901, 8241273

40. MAR03094, EC 1.3.3.6
   O2 + octanoyl-CoA → (2E)-octenoyl-CoA + H2O2  (peroxisome)
   Genes: ACOX3 or ACOX1
   Evidence: PMID 13295225, 3597357

41. MAR03095, EC 4.2.1.17
   (2E)-octenoyl-CoA + H2O → (S)-hydroxyoctanoyl-CoA  (peroxisome)
   Genes: HADHA and EHHADH and ECI1 and ECI2
   Evidence: PMID 8012501, 8188243, 13295248

42. MAR03096, EC 1.1.1.35, 1.1.1.211
   (S)-hydroxyoctanoyl-CoA + NAD+ → 3-oxooctanoyl-CoA + H+ + NADH  (peroxisome)
   Genes: ACAA1 and EHHADH and HSD17B4
   Evidence: PMID 10231530, 10329704, 1550553, 1651711, 7150615, 8188243, 8687463, 9553139, 8687463

43. MAR03097, EC 2.3.1.16
   3-oxooctanoyl-CoA + CoA → acetyl-CoA + hexanoyl-CoA  (peroxisome)
   Genes: ACAA1 and MYO5B
   Evidence: PMID 1121274, 1679347, 3194209, 6378901, 8241273, 1550553

44. MAR03098, EC 1.3.3.6
   hexanoyl-CoA + O2 → (2E)-hexenoyl-CoA + H2O2  (peroxisome)
   Genes: ACOX3 or ACOX1
   Evidence: PMID 13295225, 3597357

45. MAR03099, EC 4.2.1.17
   (2E)-hexenoyl-CoA + H2O → (S)-hydroxyhexanoyl-CoA  (peroxisome)
   Genes: HADHA and EHHADH and ECI1 and ECI2
   Evidence: PMID 8012501, 8188243

46. MAR03100, EC 1.1.1.35, 1.1.1.211
   (S)-hydroxyhexanoyl-CoA + NAD+ → 3-oxohexanoyl-CoA + H+ + NADH  (peroxisome)
   Genes: ACAA1 and EHHADH and HSD17B4
   Evidence: PMID 10231530, 10329704, 1550553, 1651711, 7150615, 8188243, 8687463, 9553139, 8687463

47. MAR03101, EC 2.3.1.16
   3-oxohexanoyl-CoA + CoA → acetyl-CoA + butyryl-CoA  (peroxisome)
   Genes: ACAA1 and MYO5B
   Evidence: PMID 10806397, 1121274, 1679347, 1735445, 1979337, 2048733, 3194209, 6378901, 8241273, 1550553

48. MAR03102, EC 1.3.3.6
   butyryl-CoA + O2 → crotonyl-CoA + H2O2  (peroxisome)
   Genes: ACOX3 or ACOX1
   Evidence: PMID 13295225, 3597357

49. MAR03103, EC 4.2.1.17
   crotonyl-CoA + H2O → (S)-3-hydroxybutyryl-CoA  (peroxisome)
   Genes: HADHA and EHHADH and ECI1 and ECI2
   Evidence: PMID 1735445, 8012501, 8188243, 13295248

50. MAR03104, EC 1.1.1.35, 1.1.1.211
   (S)-3-hydroxybutyryl-CoA + NAD+ → acetoacetyl-CoA + H+ + NADH  (peroxisome)
   Genes: ACAA1 and EHHADH and HSD17B4
   Evidence: PMID 10231530, 10329704, 1651711, 1735445, 6773478, 7150615, 8188243, 8687463, 9553139, 8687463, 10231530

Genes: ACOX3, ACOX1, HADHA, EHHADH, ECI1, ECI2, ACAA1, HSD17B4, MYO5B

Subsystem: Beta oxidation of even-chain fatty acids (peroxisomal)